One subsystem of Geobacillus thermoglucosidasius genome-scale model (biosustain/p-thermo), a genome-scale metabolic model of an organism or community that the file does not name: 18 reactions and 15 genes.

1. pyruvate:pyruvate acetaldehydetransferase (decarboxylating), EC 2.2.1.6
   2 Pyruvate + H+ => (S)-2-Acetolactate + CO2  (cytosol)
   Genes: RTMO02716 or RTMO00549 or RTMO02719

2. L-threonine ammonia-lyase (2-oxobutanoate-forming), EC 4.3.1.19
   L-Threonine => Ammonium + 2-Oxobutanoate  (cytosol)
   Genes: RTMO03186 or RTMO00786 or RTMO02095 or RTMO05351

3. pyruvate:2-oxobutanoate acetaldehydetransferase (decarboxylating), EC 2.2.1.6
   Pyruvate + 2 H+ + 2-Oxobutanoate => (S)-2-Aceto-2-hydroxybutanoate + CO2  (cytosol)
   Genes: RTMO00549 or RTMO02719 or RTMO02716

4. (S)-2-Aceto-2-hydroxybutanoate:NADP+ oxidoreductase (isomerizing), EC 5.4.99.3
   (S)-2-Aceto-2-hydroxybutanoate <=> (R)-3-Hydroxy-3-methyl-2-oxopentanoate + H+  (cytosol)
   Genes: RTMO02720

5. (R)-2,3-Dihydroxy-3-methylpentanoate:NADP+ oxidoreductase (isomerizing), EC 1.1.1.86
   (R)-3-Hydroxy-3-methyl-2-oxopentanoate + NADPH + 2 H+ => (R)-2,3-Dihydroxy-3-methylpentanoate + NADP+  (cytosol)
   Genes: RTMO02720

6. (R)-2,3-Dihydroxy-3-methylpentanoate hydro-lyase, EC 4.2.1.9
   (R)-2,3-Dihydroxy-3-methylpentanoate => H2O + (S)-3-Methyl-2-oxopentanoic + H+  (cytosol)
   Genes: RTMO01987

7. L-Isoleucine:2-oxoglutarate aminotransferase, EC 2.6.1.42
   L-Glutamate + (S)-3-Methyl-2-oxopentanoic <=> 2-Oxoglutarate + L-Isoleucine  (cytosol)
   Genes: RTMO02713

8. L-Valine:2-oxoglutarate aminotransferase, EC 2.6.1.42
   3-Methyl-2-oxobutanoic + L-Glutamate <=> L-Valine + 2-Oxoglutarate  (cytosol)
   Genes: RTMO02713

9. L-valine:NAD+ oxidoreductase(deaminating), EC 1.4.1.23
   H2O + L-Valine + NAD+ => Ammonium + 3-Methyl-2-oxobutanoic + NADH + H+  (cytosol)
   Genes: RTMO01154

10. acetyl-CoA:3-methyl-2-oxobutanoate C-acetyltransferase (thioester-hydrolysing, carboxymethyl-forming), EC 2.3.3.13
   H2O + 3-Methyl-2-oxobutanoic + Acetyl-CoA => CoA + H+ + (2S)-2-Isopropylmalate  (cytosol)
   Genes: RTMO02722

11. 2-Isopropylmalate hydro-lyase, EC 4.2.1.33
   (2S)-2-Isopropylmalate <=> H2O + 2-Isopropylmaleate  (cytosol)
   Genes: RTMO03038 or RTMO03037

12. 3-Isopropylmalate hydro-lyase, EC 4.2.1.33
   H2O + 2-Isopropylmaleate <=> (2R,3S)-3-Isopropylmalate  (cytosol)
   Genes: RTMO03037 or RTMO03038

13. (2R,3S)-3-isopropylmalate:NAD+ oxidoreductase, EC 1.1.1.85
   NAD+ + (2R,3S)-3-Isopropylmalate => NADH + H+ + (2S)-2-Isopropyl-3-oxosuccinate  (cytosol)
   Genes: RTMO02723

14. 3-isopropylmalate dehydrogenase, EC 1.1.1.85
   H+ + (2S)-2-Isopropyl-3-oxosuccinate => CO2 + 4-Methyl-2-oxopentanoate  (cytosol)

15. L-Leucine:2-oxoglutarate aminotransferase, EC 2.6.1.6, 2.6.1.42
   4-Methyl-2-oxopentanoate + L-Glutamate => L-Leucine + 2-Oxoglutarate  (cytosol)
   Genes: RTMO02713

16. L-leucine:NAD+ oxidoreductase (deaminating), EC 1.4.1.9
   H2O + L-Leucine + NAD+ => Ammonium + 4-Methyl-2-oxopentanoate + NADH + H+  (cytosol)
   Genes: RTMO01154

17. L-Isoleucine:NAD+ oxidoreductase(deaminating), EC 1.4.1.9
   H2O + L-Isoleucine + NAD+ => Ammonium + (S)-3-Methyl-2-oxopentanoic + NADH + H+  (cytosol)
   Genes: RTMO01154

18. (R)-2,3-Dihydroxy-3-methylbutanoate hydro-lyase, EC 4.2.1.9
   (R)-2,3-Dihydroxy-3-methylbutanoate => H2O + 3-Methyl-2-oxobutanoic + H+  (cytosol)
   Genes: RTMO01987

Genes: RTMO02716, RTMO00549, RTMO02719, RTMO03186, RTMO00786, RTMO02095, RTMO05351, RTMO01154, RTMO02713, RTMO02722, RTMO03038, RTMO03037, RTMO02723, RTMO01987, RTMO02720

Subsystem: 00290 - Valine, leucine and isoleucine biosynthesis